# Cardiolipin Biosynthesis CL(16:1(9Z)/18:3(6Z,9Z,12Z)/20:5(5Z,8Z,11Z,14Z,17Z)/20:5(5Z,8Z,11Z,14Z,17Z)) (SMP0084290, PW085308)

Organism: Caenorhabditis elegans
Category: Metabolite Pathway / Metabolic

## Description
Cardiolipin (CL) is an important component of the inner mitochondrial membrane where it constitutes about 20% of the total lipid composition. It is essential for the optimal function of numerous enzymes that are involved in mitochondrial energy metabolism (Wikipedia). Cardiolipin biosynthesis occurs mainly in the mitochondria, but there also exists an alternative synthesis route for CDP-diacylglycerol that takes place in the endoplasmic reticulum. This second route may supplement this pathway. All membrane-localized enzymes are coloured dark green in the image. First, dihydroxyacetone phosphate (or glycerone phosphate) from glycolysis is used by the cytosolic enzyme glycerol-3-phosphate dehydrogenase [NAD(+)] to synthesize sn-glycerol 3-phosphate. Second, the mitochondrial outer membrane enzyme glycerol-3-phosphate acyltransferase esterifies an acyl-group to the sn-1 position of sn-glycerol 3-phosphate to form 1-acyl-sn-glycerol 3-phosphate (lysophosphatidic acid or LPA). Third, the enzyme 1-acyl-sn-glycerol-3-phosphate acyltransferase converts LPA into phosphatidic acid (PA or 1,2-diacyl-sn-glycerol 3-phosphate) by esterifying an acyl-group to the sn-2 position of the glycerol backbone. PA is then transferred to the inner mitochondrial membrane to continue cardiolipin synthesis. Fourth, magnesium-dependent phosphatidate cytidylyltransferase catalyzes the conversion of PA into CDP-diacylglycerol. Fifth, CDP-diacylglycerol--glycerol-3-phosphate 3-phosphatidyltransferase synthesizes phosphatidylglycerophosphate (PGP). Sixth, phosphatidylglycerophosphatase and protein-tyrosine phosphatase dephosphorylates PGP to form phosphatidylglycerol (PG). Last, cardiolipin synthase catalyzes the synthesis of cardiolipin by transferring a phosphatidyl group from a second CDP-diacylglycerol to PG.

## Reactions
1. NADH + Dihydroxyacetone phosphate + Hydrogen Ion => NAD + Glycerol 3-phosphate; enzyme: Glycerol-3-phosphate dehydrogenase [NAD(+)], cytoplasmic (gpdh-2)
2. Palmitoleyl-CoA + Glycerol 3-phosphate => Coenzyme A + LPA(16:1(9Z)/0:0); enzyme: Probable glycerol-3-phosphate acyltransferase, mitochondrial (acl-6)
3. LPA(16:1(9Z)/0:0) + gamma-Linolenoyl-CoA => Coenzyme A + PA(16:1(9Z)/18:3(6Z,9Z,12Z)); enzyme: Putative 1-acyl-sn-glycerol-3-phosphate acyltransferase acl-1 (acl-1)
4. Transport: PA(16:1(9Z)/18:3(6Z,9Z,12Z)) [Mitochondrial Outer Membrane] => PA(16:1(9Z)/18:3(6Z,9Z,12Z)) [Mitochondrial Inner Membrane]
5. PA(16:1(9Z)/18:3(6Z,9Z,12Z)) + Cytidine triphosphate => CDP-DG(16:1(9Z)/18:3(6Z,9Z,12Z)) + Pyrophosphate; enzyme: Phosphatidate cytidylyltransferase (cdgs-1); EC 2.7.7.41
6. CDP-DG(16:1(9Z)/18:3(6Z,9Z,12Z)) + Glycerol 3-phosphate => Cytidine monophosphate + PGP(16:1(9Z)/18:3(6Z,9Z,12Z)); enzyme: CDP-diacylglycerol--glycerol-3-phosphate 3-phosphatidyltransferase (pgs-1); EC 2.7.8.5
7. Water + PGP(16:1(9Z)/18:3(6Z,9Z,12Z)) => PG(16:1(9Z)/18:3(6Z,9Z,12Z)) + Phosphate; enzyme: Uncharacterized protein (F13D11.3)
8. PG(16:1(9Z)/18:3(6Z,9Z,12Z)) + CDP-DG(20:5(5Z,8Z,11Z,14Z,17Z)/20:5(5Z,8Z,11Z,14Z,17Z)) => Cytidine monophosphate + CL(16:1(9Z)/18:3(6Z,9Z,12Z)/20:5(5Z,8Z,11Z,14Z,17Z)/20:5(5Z,8Z,11Z,14Z,17Z)); enzyme: Probable cardiolipin synthase (CMP-forming) (crls-1)

## Linked pathways
Glycolysis via Dihydroxyacetone phosphate

## Proteins
Probable glycerol-3-phosphate dehydrogenase 2 (gpdh-2, P34517); Probable cardiolipin synthase (CMP-forming) (crls-1, O01916); Uncharacterized protein (F13D11.3, Q19388); CDP-diacylglycerol--glycerol-3-phosphate 3-phosphatidyltransferase (pgs-1, Q9BL79); Phosphatidate cytidylyltransferase (cdgs-1, P53439); Putative 1-acyl-sn-glycerol-3-phosphate acyltransferase acl-1 (acl-1, Q93841); Probable glycerol-3-phosphate acyltransferase, mitochondrial (acl-6, Q22949)

## Metabolites
CDP-DG(16:1(9Z)/18:3(6Z,9Z,12Z)); CDP-DG(20:5(5Z,8Z,11Z,14Z,17Z)/20:5(5Z,8Z,11Z,14Z,17Z)); CL(16:1(9Z)/18:3(6Z,9Z,12Z)/20:5(5Z,8Z,11Z,14Z,17Z)/20:5(5Z,8Z,11Z,14Z,17Z)); Coenzyme A; Cytidine monophosphate; Cytidine triphosphate; Dihydroxyacetone phosphate; Glycerol 3-phosphate; Hydrogen Ion; LPA(16:1(9Z)/0:0); NAD; NADH; PA(16:1(9Z)/18:3(6Z,9Z,12Z)); PG(16:1(9Z)/18:3(6Z,9Z,12Z)); PGP(16:1(9Z)/18:3(6Z,9Z,12Z)); Palmitoleyl-CoA; Phosphate; Pyrophosphate; Water; gamma-Linolenoyl-CoA

## References
PMID 22409430, PMID 28978773, PMID 26121959, PMID 7906398, PMID 9851916, PMID 24449268